2104.464 (emmamglass/Bacterial_Pathogens_GENRE_Database): Purine metabolism
Organism: Mycoplasmoides pneumoniae
48 reactions and 33 genes.
The model file names no subsystems; reactions are grouped by the subsystem or pathway that their identifiers have in BiGG, VMH, KEGG or MetaCyc, so a group may be only a fragment of its pathway.
Identifiers like noa:BKM31_10935 are KEGG genes, often of other species, which seem to stand in for this genome's matching genes.

reaction | equation | compartment | EC | gene rule | PMID
rxn33490_c: Sulfate Adenylyltransferase | APS + PPi -> Sulfate + ATP | cytosol | 2.7.7.4 | noa:BKM31_10935 or ppse:BN5_3491 or alus:STSP2_01044 or bsym:CIT39_26695 | -
rxn27688_c: Adenylylsulfate Kinase | ATP + APS <-> 3-phosphoadenylylsulfate + ADP + H+ | cytosol | 2.7.1.25 | noa:BKM31_10935 or ppse:BN5_3491 or alus:STSP2_01044 or bsym:CIT39_26695 | -
rxn38266_c: AMP polynucleotidylexotransferase | PPi -> ATP | cytosol | 2.7.7.19, 2.7.7.48, 2.7.7.6 | mpn:MPN516 or mpm:MPNA1910 or mfv:Mfer_0442 or mpn:MPN024 or mpn:MPN515 | -
rxn05846_c: Gtp:Rna Guanylyltransferase (Dna-Directed) | PPi -> GTP | cytosol | 2.7.7.48, 2.7.7.6 | mpn:MPN516 or mpm:MPNA1910 or mfv:Mfer_0442 or mpn:MPN024 or mpn:MPN515 | -
rxn05816_c: Deoxyadenosine 5'-Triphosphate:Dna Deoxynucleotidyltransferase (Dna-Directed) | PPi -> dATP | cytosol | 2.7.7.7 | mpn:MPN379 or mpb:C985_0453 or mpn:MPN007 or cts:Ctha_0031 or mpn:MPN618 or mpn:MPN001 or mpn:MPN378 or mpb:C985_0036 | -
rxn35439_c: dATP:pyruvate 2-O-phosphotransferase | Phosphoenolpyruvate + H+ + dADP <-> Pyruvate + dATP | cytosol | 2.7.1.40 | mpn:MPN303 | -
rxn35442_c: GTP:pyruvate 2-O-phosphotransferase | GDP + Phosphoenolpyruvate + H+ <-> Pyruvate + GTP | cytosol | 2.7.1.40 | mpn:MPN303 | -
rxn35430_c: dATP:pyruvate O2-phosphotransferase | Phosphoenolpyruvate + H+ + dGDP <-> Pyruvate + dGTP | cytosol | 2.7.1.40 | mpn:MPN303 | -
rxn05817_c: Deoxyguanosine 5'-Triphosphate:Dna Deoxynucleotidyltransferase (Dna-Directed) | PPi -> dGTP | cytosol | 2.7.7.7 | mpn:MPN379 or mpb:C985_0453 or mpn:MPN007 or cts:Ctha_0031 or mpn:MPN618 or mpn:MPN001 or mpn:MPN378 or mpb:C985_0036 | -
rxn32939_c: Dgmp Phosphotransferase | dGMP + ATP + H+ <-> dGDP + ADP | cytosol | 2.7.4.12, 2.7.4.8 | mpj:MPNE_0278 | -
rxn30429_c: 2'-Deoxyguanosine 5'-diphosphate:oxidized-thioredoxin | GDP + trdrd <-> H2O + dGDP + trdox | cytosol | 1.17.4.1 | mpn:MPN322 or mpn:MPN324 or pzi:CWO85_01355 | -
rxn30428_c: 2'-Deoxyadenosine 5'-diphosphate:oxidized-thioredoxin | ADP + trdrd <-> dADP + H2O + trdox | cytosol | 1.17.4.1 | mpn:MPN322 or mpn:MPN324 or pzi:CWO85_01355 | -
rxn32473_c: Atp:Damp Phosphotransferase | ATP + H+ + dAMP <-> ADP + dADP | cytosol | 2.7.4.11, 2.7.4.3 | mpm:MPNA1850 | -
rxn32969_c: Hypoxanthine Phosphoribosyltransferase | HYXN + PRPP -> IMP + PPi + H+ | cytosol | 2.4.2.8 | mpn:MPN672 | -
rxn30907_c: 5'-AMP nucleotidase | H2O + IMP <-> Phosphate + Inosine | cytosol | 3.1.3.5, 3.1.3.99 | upr:UP3_c0081 | -
rxn01137_c: Adenosine aminohydrolase | H2O + H+ + Adenosine <-> NH3 + Inosine | cytosol | 3.5.4.4 | - | -
rxn32386_c: Diphosphate 5-Phospho-Alpha-D-Ribosyltransferase | Guanine + PRPP -> PPi + H+ + GMP | cytosol | 2.4.2.22, 2.4.2.7, 2.4.2.8 | mpn:MPN672 or syf:Synpcc7942_2454 or mpn:MPN395 | -
rxn32176_c: Guanylate Kinase | GMP + ATP + H+ <-> GDP + ADP | cytosol | 2.7.4.8 | mpj:MPNE_0278 | -
rxn30908_c: 5'-AMP nucleotidase | H2O + GMP <-> Phosphate + Guanosine | cytosol | 3.1.3.5 | upr:UP3_c0081 | -
rxn33365_c: Xmp:Pyrophosphate Phosphoribosyltransferase | XAN + PRPP -> XMP + PPi + H+ | cytosol | 2.4.2.22, 2.4.2.8 | mpn:MPN672 | -
rxn33762_c: Xanthosine 5'-Phosphate Phosphohydrolase | H2O + XMP -> Phosphate + Xanthosine | cytosol | 3.1.3.5 | upr:UP3_c0081 | -
rxn01446_c: Deoxyguanosine:orthophosphate ribosyltransferase | deoxyribose-1-phosphate + Guanine -> Deoxyguanosine + Phosphate | cytosol | 2.4.2.1, 2.4.2.4 | mpn:MPN062 | -
rxn01985_c: Deoxyinosine:orthophosphate ribosyltransferase | HYXN + deoxyribose-1-phosphate -> Deoxyinosine + Phosphate | cytosol | 2.4.2.1, 2.4.2.4 | mpn:MPN062 | -
rxn38233_c: 3.6.4.9-RXN | H2O + ATP -> ADP + Phosphate + H+ | cytosol | 3.6.1.15, 3.6.1.3, 3.6.1.5 | mic:Mic7113_6274 | -
rxn37674_c: ATP:carbamate phosphotransferase | ADP + 2 H+ + Carbamoylphosphate -> ATP + CO2 + NH3 | cytosol | 2.7.2.2 | mpn:MPN307 | -
rxn19339_c: 2',3'-Cyclic GMP 3'-nucleotidohydrolase | 2',3'-Cyclic GMP + H2O <-> Gp + H+ | cytosol | 3.1.4.16 | upr:UP3_c0081 | -
rxn17765_c: 3'-nucleotidase (GMP) | H2O + Gp -> Phosphate + Guanosine | cytosol | 3.1.3.6 | upr:UP3_c0081 | -
rxn19338_c: 2',3'-Cyclic AMP 3'-nucleotidohydrolase | 2',3'-Cyclic AMP + H2O <-> 3'-AMP + H+ | cytosol | 3.1.4.16 | upr:UP3_c0081 | -
rxn17763_c: 3'-Adenosine monophosphate phosphohydrolase | H2O + 3'-AMP -> Phosphate + Adenosine | cytosol | 3.1.3.6 | upr:UP3_c0081 | -
rxn30188_c: Purine Nucleoside Phosphorylase | Adenosine + Phosphate <-> Adenine + Ribose 1-phosphate | cytosol | 2.4.2.1 | mpn:MPN062 | -
rxn38024_c: ADENPRIBOSYLTRAN-RXN | Adenine + PRPP -> PPi + AMP + H+ | cytosol | 2.4.2.7, 2.4.2.8 | mpn:MPN672 or syf:Synpcc7942_2454 or mpn:MPN395 | -
rxn01859_c: Deoxyadenosine:orthophosphate ribosyltransferase | Adenine + deoxyribose-1-phosphate -> Deoxyadenosine + Phosphate | cytosol | 2.4.2.1 | mpn:MPN062 | -
rxn01508_c: ATP:deoxyadenosine 5'-phosphotransferase | ATP + Deoxyadenosine <-> ADP + H+ + dAMP | cytosol | 2.7.1.76 | mpm:MPNA3860 | -
rxn33474_c: 2'-Deoxyadenosine 5'-monophosphate phosphohydrolase | dAMP + H2O -> Phosphate + Deoxyadenosine | cytosol | 3.1.3.5 | upr:UP3_c0081 | -
rxn01358_c: Inosine:Phosphate Alpha-D-Ribosyltransferase | HYXN + Ribose 1-phosphate -> Inosine + Phosphate | cytosol | 2.4.2.1, 2.4.2.15 | mpn:MPN062 | -
rxn33382_c: Xanthosine:Orthophosphate Ribosyltransferase | XAN + Ribose 1-phosphate -> Xanthosine + Phosphate | cytosol | 2.4.2.-, 2.4.2.1 | mpn:MPN062 | -
rxn30189_c: Purine Nucleoside Phosphorylase | Guanine + Ribose 1-phosphate -> Guanosine + Phosphate | cytosol | 2.4.2.1, 2.4.2.15 | mpn:MPN062 | -
rxn38020_c: ADENOSINE-KINASE-RXN | ATP + Adenosine -> ADP + AMP + H+ | cytosol | 2.7.1.20, 2.7.1.74 | mpm:MPNA3860 | -
rxn31973_c: 5'-Nucleotidase | H2O + AMP -> Phosphate + Adenosine | cytosol | 3.1.3.5 | upr:UP3_c0081 | -
rxn32378_c: 2'-Deoxyguanosine 5'-monophosphate phosphohydrolase | H2O + dGMP -> Phosphate + Deoxyguanosine | cytosol | 3.1.3.5 | upr:UP3_c0081 | -
rxn03039_c: 1-(5'-Phosphoribosyl)-5-Amino-4-Imidazolecarboxamide:Pyrophosphate Phosphoribosyltransferase | 5-Amino-4-imidazolecarboxyamide + PRPP -> AICAR + PPi + H+ | cytosol | 2.4.2.7 | syf:Synpcc7942_2454 or mpn:MPN395 | -
rxn27692_c: 10-Formyltetrahydrofolate:5'-phosphoribosyl-5-amino-4- | 10-Formyltetrahydrofolate + AICAR <-> Tetrahydrofolate + FAICAR | cytosol | 2.1.2.3 | - | -
rxn30710_c: IMP 1,2-hydrolase (decyclizing) | FAICAR -> H2O + IMP | cytosol | 2.1.2.3, 3.5.4.10 | - | -
rxn35431_c: APS:ATP adenylyltransferase | ATP + APS -> AppppA + Sulfate + H+ | cytosol | 2.7.7.53 | marm:YQ22_15820 | -
rxn35428_c: ADP:ATP adenylyltransferase | ATP + ADP -> Phosphate + H+ + AppppA | cytosol | 2.7.7.53 | marm:YQ22_15820 | -
rxn27685_c: Adenylokinase | ATP + AMP + H+ <-> 2 ADP | cytosol | 2.7.4.3 | mpm:MPNA1850 | -
rxn33062_c: Guanosine-3',5'-bis(diphosphate) 3'-pyrophosphohydrolase | Guanosine 3',5'-bis(diphosphate) + H2O -> PPi + GDP | cytosol | 3.1.7.2 | mpb:C985_0400 | -
rxn33193_c: Gtp Diphosphokinase | ATP + GTP <-> Guanosine 5'-triphosphate,3'-diphosphate + AMP + 2 H+ | cytosol | 2.7.6.5 | mpb:C985_0400 | -

Genes: noa:BKM31_10935, ppse:BN5_3491, alus:STSP2_01044, bsym:CIT39_26695, mpn:MPN516, mpm:MPNA1910, mfv:Mfer_0442, mpn:MPN024, mpn:MPN515, mpn:MPN379, mpb:C985_0453, mpn:MPN007, cts:Ctha_0031, mpn:MPN618, mpn:MPN001, mpn:MPN378, mpb:C985_0036, mpj:MPNE_0278, mpn:MPN672, syf:Synpcc7942_2454, mpn:MPN395, mpn:MPN322, mpn:MPN324, pzi:CWO85_01355, mpn:MPN062, mic:Mic7113_6274, mpn:MPN307, upr:UP3_c0081, mpn:MPN303, marm:YQ22_15820, mpm:MPNA1850, mpm:MPNA3860, mpb:C985_0400